Pyruvate metabolism in an organism or community that the file does not name
Subsystem of E3M18 (sirno/niche_expansion_data), a genome-scale metabolic model of an organism or community that the file does not name. It holds 11 reactions and 11 genes.
The model file names no subsystems; reactions are grouped by the subsystem or pathway that their identifiers have in BiGG, VMH, KEGG or MetaCyc, so a group may be only a fragment of its pathway.

- Acetate + ATP <-> Acetyl phosphate + ADP in the cytosol. Acetate kinase (EC 2.7.2.15), encoded by SEED_fig_6666666_289143_peg_4326.
- Acetyl-CoA + Phosphate <-> Acetyl phosphate + CoA in the cytosol. Phosphotransacetylase (EC 2.3.1.8), encoded by SEED_fig_6666666_289143_peg_4327.
- Acetate + ATP + CoA -> Acetyl-CoA + AMP + Diphosphate in the cytosol. Acetyl-CoA synthetase (EC 6.2.1.1), encoded by SEED_fig_6666666_289143_peg_2926.
- Acetaldehyde + CoA + NAD+ <-> Acetyl-CoA + H+ + NADH in the cytosol. Acetaldehyde dehydrogenase (acetylating) (EC 1.2.1.10), encoded by SEED_fig_6666666_289143_peg_2283 and SEED_fig_6666666_289143_peg_3389.
- Acetol + H+ + NADPH -> (S)-Propane-1,2-diol + NADP+ in the cytosol. Aldose reductase (acetol), no gene assigned.
- D-Lactate + NAD+ <-> H+ + NADH + Pyruvate in the cytosol. D-lactate dehydrogenase (EC 1.1.1.28), encoded by SEED_fig_6666666_289143_peg_4279 or SEED_fig_6666666_289143_peg_4332.
- CoA + H+ + Pyruvate + Flavodoxin (oxidized) - obsolete -> Acetyl-CoA + CO2 + Flavodoxin (reduced) - obsolete in the cytosol. Pyruvate flavodoxin oxidoreductase (EC 1.2.7.-, 1.2.7.1), encoded by SEED_fig_6666666_289143_peg_2941 or SEED_fig_6666666_289143_peg_3255.
- CoA + 2 Flavodoxin semi oxidized + Pyruvate -> Acetyl-CoA + CO2 + 2 Flavodoxin reduced + H+ in the cytosol. Pyruvate synthase, encoded by SEED_fig_6666666_289143_peg_3255.
- ATP [cytosol] + H2O [cytosol] + Sodium [cytosol] -> ADP [cytosol] + H+ [cytosol] + Phosphate [cytosol] + Sodium [extracellular space]. Sodium transport out via ABC system (EC 3.6.3.15, 3.6.3.7), encoded by SEED_fig_6666666_289143_peg_2154.
- Acetaldehyde + H+ + NADH -> Ethanol + NAD+ in the cytosol. Alcohol dehydrogenase  reverse rxn  acetaldehyde   ethanol (EC 1.1.1.71), encoded by SEED_fig_6666666_289143_peg_1611.
- Ethanol + NAD+ <-> Acetaldehyde + H+ + NADH in the cytosol. Alcohol dehydrogenase (ethanol) (EC 1.1.1.71), encoded by SEED_fig_6666666_289143_peg_1611 or SEED_fig_6666666_289143_peg_2283.

Genes: SEED_fig_6666666_289143_peg_2283, SEED_fig_6666666_289143_peg_3389, SEED_fig_6666666_289143_peg_4326, SEED_fig_6666666_289143_peg_2926, SEED_fig_6666666_289143_peg_1611, SEED_fig_6666666_289143_peg_4279, SEED_fig_6666666_289143_peg_4332, SEED_fig_6666666_289143_peg_2154, SEED_fig_6666666_289143_peg_2941, SEED_fig_6666666_289143_peg_3255, SEED_fig_6666666_289143_peg_4327